Model Exported from COBRA Toolbox (anvasquezre/cobrapy_pipeline), a genome-scale metabolic model of an organism or community that the file does not name: subsystems with one or two reactions
The model file names no subsystems; reactions are grouped by the subsystem or pathway that their identifiers have in BiGG, VMH, KEGG or MetaCyc, so a group may be only a fragment of its pathway.

1. Adenylate kinase, EC 2.7.4.3
   AMP + ATP <-> 2 ADP  (cytoplasm)
Subsystem: Nucleotide Salvage Pathway

1. ATP maintenance requirement, EC 3.6.1.15, 3.6.1.3, 3.6.1.5
   ATP + H2O -> ADP + Phosphate  (cytoplasm)
Subsystem: Biomass and maintenance functions

1. Acyl-CoA dehydrogenase (butanoyl-CoA), EC 1.3.1.44
   Crotonyl-CoA + H+ + NADH -> Butanoyl-CoA + NAD+  (cytoplasm)
Subsystem: Fatty Acid Degradation

1. Butyryl-coA reductase (NADH), EC 1.2.1.10
   Butanoyl-CoA + H+ + NADH <-> Butanal + CoA + NAD+  (cytoplasm)
Subsystem: Butanoate metabolism

1. Glycerol transport via diffusion (extracellular to periplasm)
   Glycerol [periplasm] <-> Glycerol [extracellular space]
Subsystem: Transport, Outer Membrane Porin

1. Glycerol transport via channel (periplasm)
   Glycerol [cytoplasm] <-> Glycerol [periplasm]
2. Butanol transport via proton symport (periplasm)
   Butanol [periplasm] <-> Butanol [cytoplasm]
Subsystem: Transport, Inner Membrane

1. Pyruvate dehydrogenase No NADH
   CoA + Pyruvate <-> Acetyl-CoA + CO2  (cytoplasm)
Subsystem: Glycolysis